One subsystem of 1309.331 (emmamglass/Bacterial_Pathogens_GENRE_Database), a genome-scale metabolic model of Streptococcus mutans: 7 reactions and 8 genes.
The model file names no subsystems; reactions are grouped by the subsystem or pathway that their identifiers have in BiGG, VMH, KEGG or MetaCyc, so a group may be only a fragment of its pathway.
Identifiers like smut:SMUGS5_06285 are KEGG genes, often of other species, which seem to stand in for this genome's matching genes.

- Succinate + Q <=> Fumarate + QH2 in the cytosol. Complex_II (EC 1.3.5.1), encoded by smut:SMUGS5_06285 or lpd:AYR62_15150 or lpx:ASU28_14005 or bcir:C2I06_14410.
- ATP + Pyruvate + H2CO3 => ADP + Phosphate + Oxaloacetate + H+ in the cytosol. Pyruvic Carboxylase (EC 6.4.1.1), encoded by emt:CPZ25_016565.
- H2O + Acetyl-CoA + Oxaloacetate => CoA + H+ + Citrate in the cytosol. Citrate Synthase (EC 2.3.3.1, 2.3.3.16, 2.3.3.3), encoded by smu:SMU_671.
- Citrate <=> H2O + cis-Aconitate in the cytosol. Aconitate Hydratase (EC 4.2.1.3, 4.2.1.4), encoded by smut:SMUGS5_02955.
- cis-Aconitate + H2O <=> Isocitrate in the cytosol. Aconitate Hydratase, Cytoplasmic, Putative / Citrate Hydro-Lyase/Aconitase, Putative (EC 4.2.1.3), encoded by smut:SMUGS5_02955.
- NADP + Isocitrate <=> NADPH + H+ + Oxalosuccinate in the cytosol. Isocitrate:Nadp+ Oxidoreductase (EC 1.1.1.42), encoded by smc:SmuNN2025_1319.
- Oxalosuccinate + H+ => CO2 + 2-Oxoglutarate in the cytosol. IDH (ambiguous) (EC 1.1.1.42, 4.1.1.-), encoded by smc:SmuNN2025_1319.

Subsystem: Citrate cycle (TCA cycle)